Pathway: Glycerolipid metabolism - Klebsiella sp. MPUS7
KEGG pathway klp00561
Organism: Klebsiella sp. MPUS7 (Prokaryotes > Bacteria > Enterobacteria > Klebsiella)
Projected from a reference pathway through KEGG orthologs, so not all of it need apply to this organism.
Only part of this genome's gene assignments is listed here.
Class: Metabolism > Lipid metabolism

[Reactions]
* sn-Glycerol 3-phosphate => 1-Acyl-sn-glycerol 3-phosphate. sn-Glycerol 3-phosphate + Acyl-CoA <=> 1-Acyl-sn-glycerol 3-phosphate + CoA (R00851, EC 2.3.1.15). Catalysed by glycerol-3-phosphate O-acyltransferase: plsB (GUC22_25400).
* Glycerol => sn-Glycerol 3-phosphate. ATP + Glycerol <=> ADP + sn-Glycerol 3-phosphate (R00847, EC 2.7.1.30). Catalysed by glycerol kinase: glpK (GUC22_00475), glpK (GUC22_19610).
* Acyl phosphate + sn-Glycerol 3-phosphate => 1-Acyl-sn-glycerol 3-phosphate. Acyl phosphate + sn-Glycerol 3-phosphate <=> 1-Acyl-sn-glycerol 3-phosphate + Orthophosphate (R12241, EC 2.3.1.275). Catalysed by acyl phosphate:glycerol-3-phosphate acyltransferase: plsY (GUC22_03375).
* Digalactosyl-diacylglycerol => 1,2-Diacyl-3-beta-D-galactosyl-sn-glycerol. Digalactosyl-diacylglycerol + H2O <=> 1,2-Diacyl-3-beta-D-galactosyl-sn-glycerol + D-Galactose (R04470, EC 3.2.1.22). Catalysed by alpha-galactosidase: melA (GUC22_17000).
* Glycerone => Glycerone phosphate. Phosphoenolpyruvate + Glycerone <=> Pyruvate + Glycerone phosphate (R01012, EC 2.7.1.121). Catalysed by phosphoenolpyruvate---glycerone phosphotransferase subunit DhaK: dhaK (GUC22_03280); phosphoenolpyruvate---glycerone phosphotransferase subunit DhaL: dhaL (GUC22_03275); phosphoenolpyruvate---glycerone phosphotransferase subunit DhaM: dhaM (GUC22_03270).
* Acyl-[acyl-carrier protein] => Acyl phosphate. Acyl-[acyl-carrier protein] + Orthophosphate <=> Acyl phosphate + Acyl-carrier protein (R12240, EC 2.3.1.274). Catalysed by phosphate acyltransferase: plsX (GUC22_16210).
